Phenylalanine metabolism in Rickettsia typhi (strain ATCC VR-144 / Wilmington)
Subsystem of Path2Models BMID000000140725, a genome-scale metabolic model of Rickettsia typhi (strain ATCC VR-144 / Wilmington). It holds 6 reactions and 2 genes.
The model assigns no subsystems; reactions are grouped by the KEGG pathway of their KEGG reaction, so a group may be only a fragment of its pathway. Arrows are two-way because the pipeline did not curate directions.

1. L-Phenylalanine:2-oxoglutarate aminotransferase, EC 2.6.1.1, 2.6.1.24, 2.6.1.42, 2.6.1.5, 2.6.1.57, 2.6.1.58, 2.6.1.60, 2.6.1.7, 2.6.1.9
   2-oxoglutarate + L-phenylalanine ⇌ keto-phenylpyruvate + L-glutamate  (intracellular)
   Genes: RT0046

2. L-phenylalanine:NAD+ oxidoreductase (deaminating), EC 1.4.1.20, 1.4.1.9
   H2O + NAD(+) + L-phenylalanine ⇌ H(+) + NADH(2-) + NH4(+) + keto-phenylpyruvate  (intracellular)
   Genes: RT0046

3. (S)-3-hydroxyacyl-CoA:NAD+ oxidoreductase, EC 1.1.1.157, 1.1.1.35
   H(+) + NADH(2-) + 3-oxoadipyl-CoA(5-) ⇌ 3-hydroxyadipyl-CoA + NAD(+)  (intracellular)
   Genes: RT0547

4. (3S)-3-hydroxyacyl-CoA hydro-lyase, EC 4.2.1.17
   H2O + 2,3-didehydroadipoyl-CoA ⇌ 3-hydroxyadipyl-CoA  (intracellular)
   Genes: RT0547

5. L-Phenylalanine:oxygen oxidoreductase (deaminating), EC 1.4.3.2
   H2O + dioxygen + L-phenylalanine ⇌ NH4(+) + keto-phenylpyruvate + hydrogen peroxide  (intracellular)
   Genes: RT0046

6. L-phenylalanine:pyruvate aminotransferase, EC 2.6.1.58
   pyruvate + L-phenylalanine ⇌ keto-phenylpyruvate + L-alanine zwitterion  (intracellular)
   Genes: RT0046